Reactions with no subsystem in Secundilactobacillus malefermentans DSM 5705 = KCTC 3548 (part 1 of 2)
Subsystem of Lactobacillus malefermentans DSM 5705 = KCTC 3548 (Tjmoutinho/Lactobacillus), a genome-scale metabolic model of Secundilactobacillus malefermentans DSM 5705 = KCTC 3548. It holds 278 reactions and 194 genes.

1. N-Acyl-L-aspartate amidohydrolase (rxn00390_c), EC 3.5.1.15
   H2O + N-Acyl-L-aspartate ⇌ L-Aspartate + Carboxylic acid  (cytosol)
   Genes: 1122149_._3_._peg_._524

2. aminopeptidase (rxn12637_c), EC 3.4.13.18
   H2O + gly-asp-L ⇌ Glycine + L-Aspartate  (cytosol)
   Genes: (1122149_._3_._peg_._1230 or 1122149_._3_._peg_._96) or 1122149_._3_._peg_._1290

3. Gly-Phe aminopeptidase (rxn12846_c), EC 3.4.11.2
   H2O + Gly-Phe ⇌ Glycine + L-Phenylalanine  (cytosol)
   Genes: (1122149_._3_._peg_._1230 or 1122149_._3_._peg_._96) or 1122149_._3_._peg_._1290

4. aminopeptidase (rxn12641_c), EC 3.4.13.18
   H2O + L-alanylglycine ⇌ Glycine + L-Alanine  (cytosol)
   Genes: (1122149_._3_._peg_._1230 or 1122149_._3_._peg_._96) or 1122149_._3_._peg_._1290

5. Gly-Try aminopeptidase (rxn12847_c), EC 3.4.11.2
   H2O + Gly-Tyr ⇌ Glycine + L-Tyrosine  (cytosol)
   Genes: (1122149_._3_._peg_._1230 or 1122149_._3_._peg_._96) or 1122149_._3_._peg_._1290

6. aminopeptidase (rxn12646_c), EC 3.4.13.18
   H2O + Gly-Gln ⇌ Glycine + L-Glutamine  (cytosol)
   Genes: (1122149_._3_._peg_._1230 or 1122149_._3_._peg_._96) or 1122149_._3_._peg_._1290

7. Gly-Cys aminopeptidase (rxn12844_c), EC 3.4.11.2
   H2O + Gly-Cys ⇌ Glycine + L-Cysteine  (cytosol)
   Genes: (1122149_._3_._peg_._1230 or 1122149_._3_._peg_._96) or 1122149_._3_._peg_._1290

8. methionyl aminopeptidase (rxn12634_c)
   H2O + gly-glu-L ⇌ L-Glutamate + Glycine  (cytosol)
   Genes: (1122149_._3_._peg_._1230 or 1122149_._3_._peg_._96) or 1122149_._3_._peg_._1290

9. 10-Formyltetrahydrofolate:L-glutamate ligase (ADP-forming) (rxn01210_c), EC 6.3.2.12, 6.3.2.17
   ATP + L-Glutamate + 10-Formyltetrahydrofolate → ADP + Phosphate + H+ + 10-Formyl-THF-L-glutamate  (cytosol)
   Genes: 1122149_._3_._peg_._2091 and 1122149_._3_._peg_._2091

10. methionyl aminopeptidase (rxn12640_c)
   H2O + ala-L-glu-L ⇌ L-Glutamate + L-Alanine  (cytosol)
   Genes: (1122149_._3_._peg_._1230 or 1122149_._3_._peg_._96) or 1122149_._3_._peg_._1290

11. 4-Hydroxy-L-glutamate:2-oxoglutarate aminotransferase (rxn02339_c), EC 2.6.1.23
   2-Oxoglutarate + 4-Hydroxy-L-glutamate ⇌ L-Glutamate + 4-Hydroxy-2-oxoglutarate  (cytosol)
   Genes: 1122149_._3_._peg_._1121 or 1122149_._3_._peg_._133 or 1122149_._3_._peg_._154 or 1122149_._3_._peg_._1999

12. gamma-glutamyltranspeptidase family protein (rxn02792_c), EC 2.3.2.2
   L-Glutamate + H+ + L-3-Cyanoalanine → H2O + CO2 + gamma-Glutamyl-3-aminopropiononitrile  (cytosol)
   Genes: 1122149_._3_._peg_._1360

13. ATP:L-glutamate 1-phosphotransferase (rxn00181_c), EC 2.7.2.13
   ATP + L-Glutamate + H+ ⇌ ADP + L-Glutamyl 1-phosphate  (cytosol)
   Genes: 1122149_._3_._peg_._425

14. GramPositiveBiomass auto biomass (bio1)
   41.2914 ATP + 0.00793966 NAD + 0.00793966 NADP + 0.00793966 CoA + 0.00793966 FAD + 0.00793966 Pyridoxal phosphate + 0.00793966 S-Adenosyl-L-methionine + 0.261005 L-Glutamate + 0.00793966 Heme + 0.00793966 Mn2+ + 0.409331 Glycine + 0.00793966 Zn2+ + 0.267561 L-Alanine + 0.0424026 GTP + 0.323695 L-Lysine + 0.148326 L-Aspartate + 0.00793966 GSH + 0.00793966 Sulfate + 0.193398 L-Arginine + 0.0261242 CTP + 0.261005 L-Glutamine + 0.216753 L-Serine + 0.00793966 TPP + 0.00793966 Cu2+ + 0.113498 L-Methionine + 0.0282247 UTP + 0.00793966 Ca2+ + 0.0544956 L-Tryptophan + 0.176189 L-Phenylalanine + 41.257 H+ + 0.11104 L-Tyrosine + 0.056954 L-Cysteine + 0.00793966 Tetrahydrofolate + 0.00793966 Cl- + 0.34746 L-Leucine + 0.0158487 dATP + 0.00793966 Putrescine + 0.0819482 L-Histidine + 0.161028 L-Proline + 0.148326 L-Asparagine + 0.00793966 Co2+ + 0.307716 L-Valine + 0.186842 L-Threonine + 0.00793966 Calomide + 0.00793966 10-Formyltetrahydrofolate + 0.00793966 K+ + 0.00793966 Riboflavin + 0.0110272 dGTP + 0.00793966 Mg + 0.00793966 Spermidine + 0.270429 L-Isoleucine + 0.00793966 5-Methyltetrahydrofolate + 0.0110272 dCTP + 0.0158487 TTP + 0.00793966 Siroheme + 0.00180606 Bactoprenyl diphosphate + 0.00793966 Fe2+ + 0.00793966 fe3 + 0.00180606 tcam + 0.00793966 ACP + 0.00793966 2-Demethylmenaquinone 8 + 0.00793966 Menaquinone 8 + 0.00858713 phosphatidylethanolamine dioctadecanoyl + 0.00858713 Phosphatidylglycerol dioctadecanoyl + 0.00793966 Ubiquinone-8 + 0.00180606 Peptidoglycan polymer (n subunits) + 0.00180606 glycerol teichoic acid (n=45), linked, unsubstituted + 0.00180606 glycerol teichoic acid (n=45), linked, D-ala substituted + 0.00180606 glycerol teichoic acid (n=45), linked, glucose substituted + 0.00858713 Diisoheptadecanoylphosphatidylethanolamine + 0.00858713 Dianteisoheptadecanoylphosphatidylethanolamine + 0.00858713 Diisoheptadecanoylphosphatidylglycerol + 0.00858713 Dianteisoheptadecanoylphosphatidylglycerol + 0.00180606 Stearoyllipoteichoic acid (n=24), linked, unsubstituted + 0.00180606 Isoheptadecanoyllipoteichoic acid (n=24), linked, unsubstituted + 0.00180606 Anteisoheptadecanoyllipoteichoic acid (n=24), linked, unsubstituted + 0.00180606 Stearoyllipoteichoic acid (n=24), linked, glucose substituted + 0.00180606 Isoheptadecanoyllipoteichoic acid (n=24), linked, glucose substituted + 0.00180606 Anteisoheptadecanoyllipoteichoic acid (n=24), linked, glucose substituted + 0.00180606 Stearoyllipoteichoic acid (n=24), linked, N-acetyl-D-glucosamine + 0.00180606 Isoheptadecanoyllipoteichoic acid (n=24), linked, N-acetyl-D-glucosamine + 0.00180606 Anteisoheptadecanoyllipoteichoic acid (n=24), linked, N-acetyl-D-glucosamine + 0.00180606 Stearoyllipoteichoic acid (n=24), linked, D-alanine substituted + 0.00180606 Isoheptadecanoyllipoteichoic acid (n=24), linked, D-alanine substituted + 0.00180606 Anteisoheptadecanoyllipoteichoic acid (n=24), linked, D-alanine substituted + 0.00858713 Stearoylcardiolipin (B. subtilis) + 0.00858713 Isoheptadecanoylcardiolipin (B. subtilis) + 0.00858713 Anteisoheptadecanoylcardiolipin (B. subtilis) + Protein biosynthesis + DNA replication + RNA transcription → 45.354 H2O + 41.257 ADP + 41.2491 Phosphate + 0.184898 PPi + 0.00793966 Dimethylbenzimidazole + 0.00793966 Cobinamide + Biomass + 0.00793966 apo-ACP + 0.00722423 Peptidoglycan polymer (n-1 subunits)  (cytosol)

15. Teichoic acid (glucose substituted) export (rxn10195_c), EC 3.6.3.40
   Prenol-45n teichoic acid-glucose substituted + Peptidoglycan polymer (n-1 subunits) ⇌ H+ + Undecaprenylphosphate + glycerol teichoic acid (n=45), linked, glucose substituted  (cytosol)
   Genes: 1122149_._3_._peg_._1376 and 1122149_._3_._peg_._1711

16. Teichoic acid (unsubstituted) export (rxn10194_c), EC 3.6.3.40
   Prenol-45n teichoic acid + Peptidoglycan polymer (n-1 subunits) ⇌ H+ + Undecaprenylphosphate + glycerol teichoic acid (n=45), linked, unsubstituted  (cytosol)
   Genes: 1122149_._3_._peg_._1376 and 1122149_._3_._peg_._1711

17. Teichoic acid (D-alanine substituted) export (rxn10196_c), EC 3.6.3.40
   Prenol-45n teichoic acid-alanine substituted + Peptidoglycan polymer (n-1 subunits) ⇌ H+ + Undecaprenylphosphate + glycerol teichoic acid (n=45), linked, D-ala substituted  (cytosol)
   Genes: 1122149_._3_._peg_._1376 and 1122149_._3_._peg_._1711

18. Peptidoglycan subunit synthesis (rxn10199_c)
   Undecaprenyl-diphospho-N-acetylmuramoyl--N-acetylglucosamine-L-ala-D-glu-meso-2-6-diaminopimeloyl-D-ala-D-ala + Peptidoglycan polymer (n-1 subunits) ⇌ Bactoprenyl diphosphate + Peptidoglycan polymer (n subunits)  (cytosol)
   Genes: 1122149_._3_._peg_._1996 or 1122149_._3_._peg_._741

19. methionyl aminopeptidase (rxn12644_c)
   H2O + ala-L-Thr-L ⇌ L-Alanine + L-Threonine  (cytosol)
   Genes: (1122149_._3_._peg_._1230 or 1122149_._3_._peg_._96) or 1122149_._3_._peg_._1290

20. aminopeptidase (rxn12639_c), EC 3.4.13.18
   H2O + Ala-Gln ⇌ L-Alanine + L-Glutamine  (cytosol)
   Genes: (1122149_._3_._peg_._1230 or 1122149_._3_._peg_._96) or 1122149_._3_._peg_._1290

21. aminopeptidase (rxn12633_c), EC 3.4.13.18
   H2O + ala-L-asp-L ⇌ L-Alanine + L-Aspartate  (cytosol)
   Genes: (1122149_._3_._peg_._1230 or 1122149_._3_._peg_._96) or 1122149_._3_._peg_._1290

22. aminopeptidase (rxn12642_c), EC 3.4.13.18
   H2O + Ala-His ⇌ L-Alanine + L-Histidine  (cytosol)
   Genes: (1122149_._3_._peg_._1230 or 1122149_._3_._peg_._96) or 1122149_._3_._peg_._1290

23. methionyl aminopeptidase (rxn12636_c)
   H2O + H+ + met-L-ala-L ⇌ L-Alanine + L-Methionine  (cytosol)
   Genes: (1122149_._3_._peg_._1230 or 1122149_._3_._peg_._96) or 1122149_._3_._peg_._1290

24. aminopeptidase (rxn12635_c), EC 3.4.13.18
   H2O + Gly-Met ⇌ Glycine + L-Methionine  (cytosol)
   Genes: (1122149_._3_._peg_._1230 or 1122149_._3_._peg_._96) or 1122149_._3_._peg_._1290

25. Gly-Leu aminopeptidase (rxn12845_c), EC 3.4.11.2
   H2O + Gly-Leu ⇌ Glycine + L-Leucine  (cytosol)
   Genes: (1122149_._3_._peg_._1230 or 1122149_._3_._peg_._96) or 1122149_._3_._peg_._1290

26. Glycodeoxycholate amidohydrolase (rxn03094_c), EC 3.5.1.24
   H2O + Glycodeoxycholate ⇌ Glycine + Deoxycholate  (cytosol)
   Genes: 1122149_._3_._peg_._1705 or 1122149_._3_._peg_._1953

27. methionyl aminopeptidase (rxn12645_c)
   H2O + gly-asn-L ⇌ Glycine + L-Asparagine  (cytosol)
   Genes: (1122149_._3_._peg_._1230 or 1122149_._3_._peg_._96) or 1122149_._3_._peg_._1290

28. Taurodeoxycholate amidohydrolase (rxn03095_c), EC 3.5.1.24
   H2O + Taurodeoxycholate ⇌ Taurine + Deoxycholate  (cytosol)
   Genes: 1122149_._3_._peg_._1705 or 1122149_._3_._peg_._1953

29. thiazole phosphate synthesis (rxn09310_c)
   ATP + L-Tyrosine + L-Cysteine + 1-deoxy-D-xylulose5-phosphate → H2O + CO2 + PPi + AMP + L-Alanine + 2 H+ + 4-Methyl-5--2-phosphoethyl-thiazole + 4-Hydroxy-benzylalcohol  (cytosol)
   Genes: 1122149_._3_._peg_._693

30. O-Acylcarnitine acylhydrolase (rxn06062_c), EC 3.1.1.28
   H2O + O-Acylcarnitine ⇌ Carboxylic acid + H+ + Carnitine  (cytosol)
   Genes: 1122149_._3_._peg_._971

31. rxn07056 (rxn07056_c), EC 3.5.1.1, 3.5.1.12, 3.5.1.19
   H2O + Amide ⇌ NH3 + Carboxylic acid  (cytosol)
   Genes: 1122149_._3_._peg_._1811 or 1122149_._3_._peg_._219

32. FACOAL160(ISO) (rxn05250_c), EC 6.2.1.3
   ATP + CoA + fa6 → PPi + AMP + fa6coa  (cytosol)
   Genes: 1122149_._3_._peg_._470

33. 14-methyl-pentadecanoyl-ACP:[acyl-carrier-protein] transferase (rxn05456_c), EC 2.3.1.0
   CoA + 2 H+ + 14-methyl-pentadecanoyl-ACP ⇌ fa6coa + ACP  (cytosol)
   Genes: 1122149_._3_._peg_._1390

34. [Acyl-carrier-protein] acetyltransferase (rxn05457_c)
   CoA + Myristoyl-ACP ⇌ Myristoyl-CoA + ACP  (cytosol)
   Genes: 1122149_._3_._peg_._1390

35. stearyl-ACP:[acyl-carrier-protein] transferase (rxn05459_c), EC 2.3.1.3
   CoA + H+ + Octodecanoyl-ACP ⇌ strcoa + ACP  (cytosol)
   Genes: 1122149_._3_._peg_._1390

36. 13-methyl-tetra-decanoyl-ACP:[acyl-carrier-protein] transferase (rxn05453_c), EC 2.3.1.0
   CoA + 2 H+ + 13-methyl-tetra-decanoyl-ACP ⇌ fa3coa + ACP  (cytosol)
   Genes: 1122149_._3_._peg_._1390

37. 2-methylbutanoyl-CoA:[acyl-carrier-protein] transferase (rxn05358_c), EC 2.3.1.0
   2-Methylbutyryl-CoA + ACP ⇌ CoA + H+ + 2-methylbutyryl-ACP  (cytosol)
   Genes: 1122149_._3_._peg_._1390

38. 4-methyl-3-oxo-hexanoyl-ACP:malonyl-[acyl-carrier-protein] C-acyltransferase (decarboxylating) (rxn05359_c), EC 2.3.1.0
   Malonyl-acyl-carrierprotein- + 2-methylbutyryl-ACP → CO2 + ACP + 4-methyl-3-oxo-hexanoyl-ACP  (cytosol)
   Genes: 1122149_._3_._peg_._1388 and 1122149_._3_._peg_._1392

39. 2-methylpropionyl-CoA:[acyl-carrier-protein] transferase (rxn05408_c), EC 2.3.1.0
   Isobutyryl-CoA + ACP ⇌ CoA + H+ + isobutyryl-ACP  (cytosol)
   Genes: 1122149_._3_._peg_._1390

40. 2-methylpropionyl-ACP:malonyl-[acyl-carrier-protein] C-acyltransferase (decarboxylating) (rxn05409_c), EC 2.3.1.0
   Malonyl-acyl-carrierprotein- + isobutyryl-ACP → CO2 + ACP + 4-methyl-3-oxo-pentanoyl-ACP  (cytosol)
   Genes: 1122149_._3_._peg_._1388 and 1122149_._3_._peg_._1392

41. 14-methyl-hexa-decanoyl-ACP:[acyl-carrier-protein] transferase (rxn05452_c), EC 2.3.1.0
   CoA + 2 H+ + 14-methyl-hexa-decanoyl-ACP ⇌ fa12coa + ACP  (cytosol)
   Genes: 1122149_._3_._peg_._1390

42. anteisoheptadecanoyl-glycerol-3-phosphate O-acyltransferase (rxn10206_c), EC 2.3.1.15
   Glycerol-3-phosphate + fa12coa → CoA + 1-anteisoheptadecanoyl-sn-glycerol 3-phosphate  (cytosol)

43. anteisoheptadecanoyl-1-acylglycerol-3-phosphate O-acyltransferase (rxn10215_c), EC 2.3.1.51
   fa12coa + 1-anteisoheptadecanoyl-sn-glycerol 3-phosphate → CoA + H+ + 1,2-dianteisoheptadecanoyl-sn-glycerol 3-phosphate  (cytosol)

44. anteisoheptadecanoyl-Diacylglycerol kinase (rxn10254_c), EC 2.7.1.107
   ATP + 1,2-Dianteisoheptadecanoyl-sn-glycerol ⇌ ADP + 1,2-dianteisoheptadecanoyl-sn-glycerol 3-phosphate  (cytosol)
   Genes: 1122149_._3_._peg_._1719

45. anteisoheptadecanoyl-phosphatidate cytidylyltransferase (rxn10221_c), EC 2.7.7.41
   CTP + 1,2-dianteisoheptadecanoyl-sn-glycerol 3-phosphate ⇌ PPi + H+ + CDP-1,2-dianteisoheptadecanoylglycerol  (cytosol)
   Genes: 1122149_._3_._peg_._1343

46. anteisoheptadecanoyl-CDPdiacylglycerol:sn-glycerol-3-phosphate 3-phosphatidyltransferase (rxn10260_c), EC 2.7.8.5
   Glycerol-3-phosphate + CDP-1,2-dianteisoheptadecanoylglycerol ⇌ CMP + Dianteisoheptadecanoylphosphatidylglycerophosphate  (cytosol)
   Genes: 1122149_._3_._peg_._2078

47. anteisoheptadecanoyl-Phosphatidylglycerophosphate phosphohydrolase (rxn10266_c), EC 3.1.3.27
   H2O + Dianteisoheptadecanoylphosphatidylglycerophosphate → Phosphate + H+ + Dianteisoheptadecanoylphosphatidylglycerol  (cytosol)

48. anteisoheptadecanoyl-cardiolipin synthase (rxn10338_c)
   2 Dianteisoheptadecanoylphosphatidylglycerol → Glycerol + Anteisoheptadecanoylcardiolipin (B. subtilis)  (cytosol)

49. Glycerophosphodiester phosphodiesterase (Glycerophosphoglycerol) (rxn08669_c), EC 3.1.4.46
   H2O + Glycerophosphoglycerol ⇌ H+ + Glycerol-3-phosphate + Glycerol  (cytosol)
   Genes: 1122149_._3_._peg_._1278

50. isopentadecanoyl-CDPdiacylglycerol:sn-glycerol-3-phosphate 3-phosphatidyltransferase (rxn10262_c), EC 2.7.8.5
   Glycerol-3-phosphate + CDP-1,2-diisopentadecanoylglycerol ⇌ CMP + Diisopentadecanoylphosphatidylglycerophosphate  (cytosol)
   Genes: 1122149_._3_._peg_._2078

51. anteisopentadecanoyl-CDPdiacylglycerol:sn-glycerol-3-phosphate 3-phosphatidyltransferase (rxn10263_c), EC 2.7.8.5
   Glycerol-3-phosphate + CDP-1,2-dianteisopentadecanoylglycerol ⇌ CMP + Dianteisopentadecanoylphosphatidylglycerophosphate  (cytosol)
   Genes: 1122149_._3_._peg_._2078

52. Phosphatidylglycerol synthase (n-C16:0) (rxn09111_c), EC 2.7.8.5
   Glycerol-3-phosphate + CDP-1,2-dihexadecanoylglycerol ⇌ CMP + Phosphatidylglycerophosphate dihexadecanoyl  (cytosol)
   Genes: 1122149_._3_._peg_._2078

53. Phosphatidylglycerol synthase (n-C18:1) (rxn09114_c), EC 2.7.8.5
   Glycerol-3-phosphate + CDP-1,2-dioctadec-11-enoylglycerol ⇌ CMP + Phosphatidylglycerophosphate dioctadec-11-enoyl  (cytosol)
   Genes: 1122149_._3_._peg_._2078

54. isohexadecanoyl-CDPdiacylglycerol:sn-glycerol-3-phosphate 3-phosphatidyltransferase (rxn10264_c), EC 2.7.8.5
   Glycerol-3-phosphate + CDP-1,2-diisohexadecanoylglycerol ⇌ CMP + Diisohexadecanoylphosphatidylglycerophosphate  (cytosol)
   Genes: 1122149_._3_._peg_._2078

55. Phosphatidylglycerol synthase (n-C18:0) (rxn09113_c), EC 2.7.8.5
   Glycerol-3-phosphate + CDP-1,2-dioctadecanoylglycerol ⇌ CMP + Phosphatidylglycerophosphate dioctadecanoyl  (cytosol)
   Genes: 1122149_._3_._peg_._2078

56. Phosphatidylglycerol synthase (n-C14:1) (rxn09110_c), EC 2.7.8.5
   Glycerol-3-phosphate + CDP-1,2-ditetradec-7-enoylglycerol ⇌ CMP + Phosphatidylglycerophosphate ditetradec-7-enoyl  (cytosol)
   Genes: 1122149_._3_._peg_._2078

57. Phosphatidylglycerol synthase (n-C14:0) (rxn09109_c), EC 2.7.8.5
   Glycerol-3-phosphate + CDP-1,2-ditetradecanoylglycerol ⇌ CMP + Phosphatidylglycerophosphate ditetradecanoyl  (cytosol)
   Genes: 1122149_._3_._peg_._2078

58. isoheptadecanoyl-CDPdiacylglycerol:sn-glycerol-3-phosphate 3-phosphatidyltransferase (rxn10259_c), EC 2.7.8.5
   Glycerol-3-phosphate + CDP-1,2-diisoheptadecanoylglycerol ⇌ CMP + Diisoheptadecanoylphosphatidylglycerophosphate  (cytosol)
   Genes: 1122149_._3_._peg_._2078

59. isoheptadecanoyl-Phosphatidylglycerophosphate phosphohydrolase (rxn10265_c), EC 3.1.3.27
   H2O + Diisoheptadecanoylphosphatidylglycerophosphate → Phosphate + H+ + Diisoheptadecanoylphosphatidylglycerol  (cytosol)

60. isoheptadecanoyl-cardiolipin synthase (rxn10337_c)
   2 Diisoheptadecanoylphosphatidylglycerol → Glycerol + Isoheptadecanoylcardiolipin (B. subtilis)  (cytosol)

61. isotetradecanoyl-CDPdiacylglycerol:sn-glycerol-3-phosphate 3-phosphatidyltransferase (rxn10261_c), EC 2.7.8.5
   Glycerol-3-phosphate + CDP-1,2-diisotetradecanoylglycerol ⇌ CMP + Diisotetradecanoylphosphatidylglycerophosphate  (cytosol)
   Genes: 1122149_._3_._peg_._2078

62. Phosphatidylglycerol synthase (n-C12:0) (rxn09108_c), EC 2.7.8.5
   Glycerol-3-phosphate + CDP-1,2-didodecanoylglycerol ⇌ CMP + Phosphatidylglycerophosphate didodecanoyl  (cytosol)
   Genes: 1122149_._3_._peg_._2078

63. Phosphatidylglycerol synthase (n-C16:1) (rxn09112_c), EC 2.7.8.5
   Glycerol-3-phosphate + CDP-1,2-dihexadec-9-enoylglycerol ⇌ CMP + Phosphatidylglycerophosphate dihexadec-9-enoyl  (cytosol)
   Genes: 1122149_._3_._peg_._2078

64. Lysophospholipase L1 (2-acylglycerophosphotidate, n-C18:0) (periplasm) (rxn08801_c), EC 3.1.1.5
   H+ + Glycerol-3-phosphate + ocdca → H2O + 1-octadecanoyl-sn-glycerol 3-phosphate  (cytosol)

65. Phospholipase A2 (phosphatidate, n-C18:0) (periplasm) (rxn09149_c), EC 3.1.1.4
   2 H+ + ocdca + 1-octadecanoyl-sn-glycerol 3-phosphate → H2O + 1,2-dioctadecanoyl-sn-glycerol 3-phosphate  (cytosol)

66. CDP-diacylglycerol synthetase (n-C18:0) (rxn08311_c), EC 2.7.7.41
   CTP + 1,2-dioctadecanoyl-sn-glycerol 3-phosphate ⇌ PPi + H+ + CDP-1,2-dioctadecanoylglycerol  (cytosol)
   Genes: 1122149_._3_._peg_._1343

67. diacylglycerol kinase (n-C18:0) (rxn08299_c), EC 2.7.1.107
   ATP + 1,2-Diacyl-sn-glycerol dioctadecanoyl ⇌ ADP + 1,2-dioctadecanoyl-sn-glycerol 3-phosphate  (cytosol)
   Genes: 1122149_._3_._peg_._1719

68. isoheptadecanoyl-glycerol-3-phosphate O-acyltransferase (rxn10205_c), EC 2.3.1.15
   Glycerol-3-phosphate + fa11coa → CoA + 1-isoheptadecanoyl-sn-glycerol 3-phosphate  (cytosol)

69. isoheptadecanoyl-1-acylglycerol-3-phosphate O-acyltransferase (rxn10214_c), EC 2.3.1.51
   fa11coa + 1-isoheptadecanoyl-sn-glycerol 3-phosphate → CoA + H+ + 1,2-diisoheptadecanoyl-sn-glycerol 3-phosphate  (cytosol)

70. isoheptadecanoyl-Diacylglycerol kinase (rxn10253_c), EC 2.7.1.107
   ATP + 1,2-Diisoheptadecanoyl-sn-glycerol ⇌ ADP + 1,2-diisoheptadecanoyl-sn-glycerol 3-phosphate  (cytosol)
   Genes: 1122149_._3_._peg_._1719

71. isoheptadecanoyl-phosphatidate cytidylyltransferase (rxn10220_c), EC 2.7.7.41
   CTP + 1,2-diisoheptadecanoyl-sn-glycerol 3-phosphate ⇌ PPi + H+ + CDP-1,2-diisoheptadecanoylglycerol  (cytosol)
   Genes: 1122149_._3_._peg_._1343

72. isoheptadecanoyl-CDPdiacylglycerol-serine O-phosphatidyltransferase (rxn10226_c), EC 2.7.8.8
   L-Serine + CDP-1,2-diisoheptadecanoylglycerol → CMP + 2 H+ + Diisoheptadecanoylphosphatidylserine  (cytosol)

73. isoheptadecanoyl-phosphatidylserine decarboxylase (rxn10232_c), EC 4.1.1.65
   2 H+ + Diisoheptadecanoylphosphatidylserine → CO2 + Diisoheptadecanoylphosphatidylethanolamine  (cytosol)

74. anteisoheptadecanoyl-CDPdiacylglycerol-serine O-phosphatidyltransferase (rxn10227_c), EC 2.7.8.8
   L-Serine + CDP-1,2-dianteisoheptadecanoylglycerol → CMP + 2 H+ + Dianteisoheptadecanoylphosphatidylserine  (cytosol)

75. anteisoheptadecanoyl-phosphatidylserine decarboxylase (rxn10233_c), EC 4.1.1.65
   2 H+ + Dianteisoheptadecanoylphosphatidylserine → CO2 + Dianteisoheptadecanoylphosphatidylethanolamine  (cytosol)

76. 12-methyl-tetra-decanoyl-ACP:[acyl-carrier-protein] transferase (rxn05451_c), EC 2.3.1.0
   CoA + 2 H+ + 12-methyl-tetra-decanoyl-ACP ⇌ fa4coa + ACP  (cytosol)
   Genes: 1122149_._3_._peg_._1390

77. 12-methyl-tridecanoyl-ACP:[acyl-carrier-protein] transferase (rxn05455_c), EC 2.3.1.0
   CoA + 2 H+ + 12-methyl-tridecanoyl-ACP ⇌ fa1coa + ACP  (cytosol)
   Genes: 1122149_._3_._peg_._1390

78. 15-methyl-hexa-decanoyl-ACP:[acyl-carrier-protein] transferase (rxn05454_c), EC 2.3.1.0
   CoA + 2 H+ + 15-methyl-hexa-decanoyl-ACP ⇌ fa11coa + ACP  (cytosol)
   Genes: 1122149_._3_._peg_._1390

79. 3-methylbutanoyl-CoA:[acyl-carrier-protein] transferase (rxn05383_c), EC 2.3.1.0
   Isovaleryl-CoA + ACP ⇌ CoA + H+ + isovaleryl-ACP  (cytosol)
   Genes: 1122149_._3_._peg_._1390

80. 3-methylbutanoyl-ACP:malonyl-[acyl-carrier-protein] C-acyltransferase (decarboxylating) (rxn05384_c), EC 2.3.1.0
   Malonyl-acyl-carrierprotein- + isovaleryl-ACP → CO2 + ACP + 5-methyl-3-oxo-hexanoyl-ACP  (cytosol)
   Genes: 1122149_._3_._peg_._1388 and 1122149_._3_._peg_._1392

81. 5-methyl-3-oxo-hexanoyl-ACP:NADP+ oxidoreductase (rxn05385_c), EC 1.1.1.0
   NADPH + H+ + 5-methyl-3-oxo-hexanoyl-ACP → NADP + 5-methyl-3-hydroxy-hexanoyl-ACP  (cytosol)

82. 5-methyl-3-hydroxy-hexanoyl-ACP hydro-lyase (rxn05386_c), EC 4.2.1.0
   5-methyl-3-hydroxy-hexanoyl-ACP → H2O + 5-methyl-trans-hex-2-enoyl-ACP  (cytosol)

83. 5-methyl-trans-hex-2-enoyl-ACP:NAD+ oxidoreductase (A-specific) (rxn05439_c), EC 1.3.1.0
   NADH + H+ + 5-methyl-trans-hex-2-enoyl-ACP → NAD + 5-methyl-hexanoyl-ACP  (cytosol)
   Genes: 1122149_._3_._peg_._1381

84. 5-methyl-hexanoyl-ACP:malonyl-[acyl-carrier-protein] C-acyltransferase (decarboxylating) (rxn05388_c), EC 2.3.1.0
   Malonyl-acyl-carrierprotein- + 5-methyl-hexanoyl-ACP → CO2 + ACP + 7-methyl-3-oxo-octanoyl-ACP  (cytosol)
   Genes: 1122149_._3_._peg_._1388 and 1122149_._3_._peg_._1392

85. 7-methyl-3-oxo-octanoyl-ACP:NADP+ oxidoreductase (rxn05389_c), EC 1.1.1.0
   NADPH + H+ + 7-methyl-3-oxo-octanoyl-ACP → NADP + 7-methyl-3-hydroxy-octanoyl-ACP  (cytosol)

86. 7-methyl-3-hydroxy-octanoyl-ACP hydro-lyase (rxn05390_c), EC 4.2.1.0
   7-methyl-3-hydroxy-octanoyl-ACP → H2O + 7-methyl-trans-oct-2-enoyl-ACP  (cytosol)

87. 7-methyl-trans-oct-2-enoyl-ACP:NAD+ oxidoreductase (A-specific) (rxn05440_c), EC 1.3.1.0
   NADH + H+ + 7-methyl-trans-oct-2-enoyl-ACP → NAD + 7-methyl-octanoyl-ACP  (cytosol)
   Genes: 1122149_._3_._peg_._1381

88. 7-methyl-octanoyl-ACP:malonyl-[acyl-carrier-protein] C-acyltransferase (decarboxylating) (rxn05392_c), EC 2.3.1.0
   Malonyl-acyl-carrierprotein- + 7-methyl-octanoyl-ACP → CO2 + ACP + 9-methyl-3-oxo-decanoyl-ACP  (cytosol)
   Genes: 1122149_._3_._peg_._1388 and 1122149_._3_._peg_._1392

89. 9-methyl-3-oxo-decanoyl-ACP:NADP+ oxidoreductase (rxn05393_c), EC 1.1.1.0
   NADPH + H+ + 9-methyl-3-oxo-decanoyl-ACP → NADP + 9-methyl-3-hydroxy-decanoyl-ACP  (cytosol)

90. 9-methyl-3-hydroxy-decanoyl-ACP hydro-lyase (rxn05394_c), EC 4.2.1.0
   9-methyl-3-hydroxy-decanoyl-ACP → H2O + 9-methyl-trans-dec-2-enoyl-ACP  (cytosol)

91. 9-methyl-trans-dec-2-enoyl-ACP:NAD+ oxidoreductase (A-specific) (rxn05441_c), EC 1.3.1.0
   NADH + H+ + 9-methyl-trans-dec-2-enoyl-ACP → NAD + 9-methyl-decanoyl-ACP  (cytosol)
   Genes: 1122149_._3_._peg_._1381

92. 9-methyl-decanoyl-ACP:malonyl-[acyl-carrier-protein] C-acyltransferase (decarboxylating) (rxn05396_c), EC 2.3.1.0
   Malonyl-acyl-carrierprotein- + 9-methyl-decanoyl-ACP → CO2 + ACP + 11-methyl-3-oxo-dodecanoyl-ACP  (cytosol)
   Genes: 1122149_._3_._peg_._1388 and 1122149_._3_._peg_._1392

93. 11-methyl-3-oxo-dodecanoyl-ACP:NADP+ oxidoreductase (rxn05397_c), EC 1.1.1.0
   NADPH + H+ + 11-methyl-3-oxo-dodecanoyl-ACP → NADP + 11-methyl-3-hydroxy-dodecanoyl-ACP  (cytosol)

94. 11-methyl-3-hydroxy-dodecanoyl-ACP hydro-lyase (rxn05398_c), EC 4.2.1.0
   11-methyl-3-hydroxy-dodecanoyl-ACP → H2O + 11-methyl-trans-dodec-2-enoyl-ACP  (cytosol)

95. 11-methyl-trans-dodec-2-enoyl-ACP:NAD+ oxidoreductase (A-specific) (rxn05442_c), EC 1.3.1.0
   NADH + H+ + 11-methyl-trans-dodec-2-enoyl-ACP → NAD + 11-methyl-dodecanoyl-ACP  (cytosol)
   Genes: 1122149_._3_._peg_._1381

96. 11-methyl-dodecanoyl-ACP:malonyl-[acyl-carrier-protein] C-acyltransferase (decarboxylating) (rxn05400_c), EC 2.3.1.0
   Malonyl-acyl-carrierprotein- + 11-methyl-dodecanoyl-ACP → CO2 + ACP + 13-methyl-3-oxo-tetra-decanoyl-ACP  (cytosol)
   Genes: 1122149_._3_._peg_._1388 and 1122149_._3_._peg_._1392

97. 13-methyl-3-oxo-tetra-decanoyl-ACP:NADP+ oxidoreductase (rxn05401_c), EC 1.1.1.0
   NADPH + H+ + 13-methyl-3-oxo-tetra-decanoyl-ACP → NADP + 13-methyl-3-hydroxy-tetra-decanoyl-ACP  (cytosol)

98. 13-methyl-3-hydroxy-tetra-decanoyl-ACP hydro-lyase (rxn05402_c), EC 4.2.1.0
   13-methyl-3-hydroxy-tetra-decanoyl-ACP → H2O + 13-methyl-trans-tetra-dec-2-enoyl-ACP  (cytosol)

99. 13-methyl-trans-tetra-dec-2-enoyl-ACP:NAD+ oxidoreductase (A-specific) (rxn05443_c), EC 1.3.1.0
   NADH + H+ + 13-methyl-trans-tetra-dec-2-enoyl-ACP → NAD + 13-methyl-tetra-decanoyl-ACP  (cytosol)
   Genes: 1122149_._3_._peg_._1381

100. 13-methyl-tetra-decanoyl-ACP:malonyl-[acyl-carrier-protein] C-acyltransferase (decarboxylating) (rxn05404_c), EC 2.3.1.0
   Malonyl-acyl-carrierprotein- + 13-methyl-tetra-decanoyl-ACP → CO2 + ACP + 15-methyl-3-oxo-hexa-decanoyl-ACP  (cytosol)
   Genes: 1122149_._3_._peg_._1388 and 1122149_._3_._peg_._1392

101. 15-methyl-3-oxo-hexa-decanoyl-ACP:NADP+ oxidoreductase (rxn05405_c), EC 1.1.1.0
   NADPH + H+ + 15-methyl-3-oxo-hexa-decanoyl-ACP → NADP + 15-methyl-3-hydroxy-hexa-decanoyl-ACP  (cytosol)

102. 15-methyl-3-hydroxy-hexa-decanoyl-ACP hydro-lyase (rxn05406_c), EC 4.2.1.0
   15-methyl-3-hydroxy-hexa-decanoyl-ACP → H2O + 15-methyl-trans-hexa-dec-2-enoyl-ACP  (cytosol)

103. 15-methyl-trans-hexa-dec-2-enoyl-ACP:NAD+ oxidoreductase (A-specific) (rxn05444_c), EC 1.3.1.0
   NADH + H+ + 15-methyl-trans-hexa-dec-2-enoyl-ACP → NAD + 15-methyl-hexa-decanoyl-ACP  (cytosol)
   Genes: 1122149_._3_._peg_._1381

104. 4-methyl-3-oxo-hexanoyl-ACP:NADP+ oxidoreductase (rxn05360_c), EC 1.1.1.0
   NADPH + H+ + 4-methyl-3-oxo-hexanoyl-ACP → NADP + 4-methyl-3-hydroxy-hexanoyl-ACP  (cytosol)

105. 4-methyl-3-hydroxy-hexanoyl-ACP hydro-lyase (rxn05361_c), EC 4.2.1.0
   4-methyl-3-hydroxy-hexanoyl-ACP → H2O + 4-methyl-trans-hex-2-enoyl-ACP  (cytosol)

106. 4-methyl-trans-hex-2-enoyl-ACP:NAD+ oxidoreductase (A-specific) (rxn05433_c), EC 1.3.1.0
   NADH + H+ + 4-methyl-trans-hex-2-enoyl-ACP → NAD + 4-methyl-hexanoyl-ACP  (cytosol)
   Genes: 1122149_._3_._peg_._1381

107. 4-methyl-hexanoyl-ACP:malonyl-[acyl-carrier-protein] C-acyltransferase (decarboxylating) (rxn05363_c), EC 2.3.1.0
   Malonyl-acyl-carrierprotein- + 4-methyl-hexanoyl-ACP → CO2 + ACP + 6-methyl-3-oxo-octanoyl-ACP  (cytosol)
   Genes: 1122149_._3_._peg_._1388 and 1122149_._3_._peg_._1392

108. 6-methyl-3-oxo-octanoyl-ACP:NADP+ oxidoreductase (rxn05364_c), EC 1.1.1.0
   NADPH + H+ + 6-methyl-3-oxo-octanoyl-ACP → NADP + 6-methyl-3-hydroxy-octanoyl-ACP  (cytosol)

109. 6-methyl-3-hydroxy-octanoyl-ACP hydro-lyase (rxn05365_c), EC 4.2.1.0
   6-methyl-3-hydroxy-octanoyl-ACP → H2O + 6-methyl-trans-oct-2-enoyl-ACP  (cytosol)

110. 6-methyl-trans-oct-2-enoyl-ACP:NAD+ oxidoreductase (A-specific) (rxn05434_c), EC 1.3.1.0
   NADH + H+ + 6-methyl-trans-oct-2-enoyl-ACP → NAD + 6-methyl-octanoyl-ACP  (cytosol)
   Genes: 1122149_._3_._peg_._1381

111. 6-methyl-octanoyl-ACP:malonyl-[acyl-carrier-protein] C-acyltransferase (decarboxylating) (rxn05367_c), EC 2.3.1.0
   Malonyl-acyl-carrierprotein- + 6-methyl-octanoyl-ACP → CO2 + ACP + 8-methyl-3-oxo-decanoyl-ACP  (cytosol)
   Genes: 1122149_._3_._peg_._1388 and 1122149_._3_._peg_._1392

112. 8-methyl-3-oxo-decanoyl-ACP:NADP+ oxidoreductase (rxn05368_c), EC 1.1.1.0
   NADPH + H+ + 8-methyl-3-oxo-decanoyl-ACP → NADP + 8-methyl-3-hydroxy-decanoyl-ACP  (cytosol)

113. 8-methyl-3-hydroxy-decanoyl-ACP hydro-lyase (rxn05369_c), EC 4.2.1.0
   8-methyl-3-hydroxy-decanoyl-ACP → H2O + 8-methyl-trans-dec-2-enoyl-ACP  (cytosol)

114. 8-methyl-trans-dec-2-enoyl-ACP:NAD+ oxidoreductase (A-specific) (rxn05435_c), EC 1.3.1.0
   NADH + H+ + 8-methyl-trans-dec-2-enoyl-ACP → NAD + 8-methyl-decanoyl-ACP  (cytosol)
   Genes: 1122149_._3_._peg_._1381

115. 8-methyl-decanoyl-ACP:malonyl-[acyl-carrier-protein] C-acyltransferase (decarboxylating) (rxn05371_c), EC 2.3.1.0
   Malonyl-acyl-carrierprotein- + 8-methyl-decanoyl-ACP → CO2 + ACP + 10-methyl-3-oxo-dodecanoyl-ACP  (cytosol)
   Genes: 1122149_._3_._peg_._1388 and 1122149_._3_._peg_._1392

116. 10-methyl-3-oxo-dodecanoyl-ACP:NADP+ oxidoreductase (rxn05372_c), EC 1.1.1.0
   NADPH + H+ + 10-methyl-3-oxo-dodecanoyl-ACP → NADP + 10-methyl-3-hydroxy-dodecanoyl-ACP  (cytosol)

117. 10-methyl-3-hydroxy-dodecanoyl-ACP hydro-lyase (rxn05373_c), EC 4.2.1.0
   10-methyl-3-hydroxy-dodecanoyl-ACP → H2O + 10-methyl-trans-dodec-2-enoyl-ACP  (cytosol)

118. 10-methyl-trans-dodec-2-enoyl-ACP:NAD+ oxidoreductase (A-specific) (rxn05436_c), EC 1.3.1.0
   NADH + H+ + 10-methyl-trans-dodec-2-enoyl-ACP → NAD + 10-methyl-dodecanoyl-ACP  (cytosol)
   Genes: 1122149_._3_._peg_._1381

119. 10-methyl-dodecanoyl-ACP:malonyl-[acyl-carrier-protein] C-acyltransferase (decarboxylating) (rxn05375_c), EC 2.3.1.0
   Malonyl-acyl-carrierprotein- + 10-methyl-dodecanoyl-ACP → CO2 + ACP + 12-methyl-3-oxo-tetra-decanoyl-ACP  (cytosol)
   Genes: 1122149_._3_._peg_._1388 and 1122149_._3_._peg_._1392

120. 12-methyl-3-oxo-tetra-decanoyl-ACP:NADP+ oxidoreductase (rxn05376_c), EC 1.1.1.0
   NADPH + H+ + 12-methyl-3-oxo-tetra-decanoyl-ACP → NADP + 12-methyl-3-hydroxy-tetra-decanoyl-ACP  (cytosol)

121. 12-methyl-3-hydroxy-tetra-decanoyl-ACP hydro-lyase (rxn05377_c), EC 4.2.1.0
   12-methyl-3-hydroxy-tetra-decanoyl-ACP → H2O + 12-methyl-trans-tetra-dec-2-enoyl-ACP  (cytosol)

122. 12-methyl-trans-tetra-dec-2-enoyl-ACP:NAD+ oxidoreductase (A-specific) (rxn05437_c), EC 1.3.1.0
   NADH + H+ + 12-methyl-trans-tetra-dec-2-enoyl-ACP → NAD + 12-methyl-tetra-decanoyl-ACP  (cytosol)
   Genes: 1122149_._3_._peg_._1381

123. 12-methyl-tetra-decanoyl-ACP:malonyl-[acyl-carrier-protein] C-acyltransferase (decarboxylating) (rxn05379_c), EC 2.3.1.0
   Malonyl-acyl-carrierprotein- + 12-methyl-tetra-decanoyl-ACP → CO2 + ACP + 14-methyl-3-oxo-hexa-decanoyl-ACP  (cytosol)
   Genes: 1122149_._3_._peg_._1388 and 1122149_._3_._peg_._1392

124. 14-methyl-3-oxo-hexa-decanoyl-ACP:NADP+ oxidoreductase (rxn05380_c), EC 1.1.1.0
   NADPH + H+ + 14-methyl-3-oxo-hexa-decanoyl-ACP → NADP + 14-methyl-3-hydroxy-hexa-decanoyl-ACP  (cytosol)

125. 14-methyl-3-hydroxy-hexa-decanoyl-ACP hydro-lyase (rxn05381_c), EC 4.2.1.0
   14-methyl-3-hydroxy-hexa-decanoyl-ACP → H2O + 14-methyl-trans-hexa-dec-2-enoyl-ACP  (cytosol)

126. 14-methyl-trans-hexa-dec-2-enoyl-ACP:NAD+ oxidoreductase (A-specific) (rxn05438_c), EC 1.3.1.0
   NADH + H+ + 14-methyl-trans-hexa-dec-2-enoyl-ACP → NAD + 14-methyl-hexa-decanoyl-ACP  (cytosol)
   Genes: 1122149_._3_._peg_._1381

127. isohexadecanoyl-lipoteichoic acid synthesis (n=24), linked, unsubstituted (rxn10297_c), EC 2.7.8.12
   24 CDPglycerol + Diglucosyl-1,2 diisohexadecanoylglycerol ⇌ 24 CMP + 24 H+ + Isohexadecanoyllipoteichoic acid (n=24), linked, unsubstituted  (cytosol)
   Genes: 1122149_._3_._peg_._1712

128. (S,S)-Butane-2,3-diol:NAD+ oxidoreductase (rxn02632_c)
   NAD + (S,S)-2,3-Butanediol ⇌ NADH + H+ + (S)-Acetoin  (cytosol)
   Genes: 1122149_._3_._peg_._1945

129. DNA replication (rxn13783_c)
   → DNA replication  (cytosol)
   Genes: 1122149_._3_._peg_._1019 and 1122149_._3_._peg_._1020 and 1122149_._3_._peg_._1023 and 1122149_._3_._peg_._1024 and 1122149_._3_._peg_._1026 and 1122149_._3_._peg_._1200 and 1122149_._3_._peg_._1309 and 1122149_._3_._peg_._1324 and 1122149_._3_._peg_._1441 and 1122149_._3_._peg_._1731 and 1122149_._3_._peg_._1736 and 1122149_._3_._peg_._1737 and 1122149_._3_._peg_._1747 and 1122149_._3_._peg_._1965 and 1122149_._3_._peg_._1966 and 1122149_._3_._peg_._64 and 1122149_._3_._peg_._644 and 1122149_._3_._peg_._780 and 1122149_._3_._peg_._786

130. ATP:D-ribose-5-phosphate 1-phosphotransferase (rxn00771_c), EC 2.7.1.18
   ATP + H+ + ribose-5-phosphate ⇌ ADP + Ribose 1,5-bisphosphate  (cytosol)
   Genes: 1122149_._3_._peg_._896

131. rxn03463 (rxn03463_c), EC 2.4.99.8
   CMP-N-acetylneuraminate + GT1a ⇌ CMP + H+ + GQ1  (cytosol)
   Genes: 1122149_._3_._peg_._1297

132. ATP:nucleoside-phosphate phosphotransferase (rxn05814_c), EC 2.7.4.4
   ATP + Nucleoside phosphate ⇌ ADP + NDP  (cytosol)
   Genes: 1122149_._3_._peg_._1306

133. diacylglycerol kinase (n-C14:1) (rxn08296_c), EC 2.7.1.107
   ATP + 1,2-Diacyl-sn-glycerol ditetradec-7-enoyl ⇌ ADP + 1,2-ditetradec-7-enoyl-sn-glycerol 3-phosphate  (cytosol)
   Genes: 1122149_._3_._peg_._1719

134. CDP-diacylglycerol synthetase (n-C14:1) (rxn08308_c), EC 2.7.7.41
   CTP + 1,2-ditetradec-7-enoyl-sn-glycerol 3-phosphate ⇌ PPi + H+ + CDP-1,2-ditetradec-7-enoylglycerol  (cytosol)
   Genes: 1122149_._3_._peg_._1343